# Alanine, aspartate and glutamate metabolism - Moraxella sp. DOX410
KEGG pathway mow00250
Organism: Moraxella sp. DOX410 (Prokaryotes > Bacteria > other Gammaproteobacteria > Moraxella)
Derived from the reference map by orthology, which does not show that the pathway is active here.
Only part of this genome's gene assignments is listed here.
Class: Metabolism > Amino acid metabolism

[Reactions]
L-Glutamate <=> Ammonia + 2-Oxoglutarate. L-Glutamate + NADP+ + H2O <=> 2-Oxoglutarate + Ammonia + NADPH + H+ (R00248, EC 1.4.1.13, 1.4.1.4). Catalysed by glutamate dehydrogenase (NADP+): gdhA (RNZ41_00080); glutamate synthase (NADPH) large chain: gltB (RNZ41_08040).
L-Glutamine + 2-Oxoglutarate => L-Glutamate. 2 L-Glutamate + NADP+ <=> L-Glutamine + 2-Oxoglutarate + NADPH + H+ (R00114, EC 1.4.1.13). Catalysed by glutamate synthase (NADPH) large chain: gltB.
L-Glutamate => L-Glutamine. ATP + L-Glutamate + Ammonia <=> ADP + Orthophosphate + L-Glutamine (R00253, EC 6.3.1.2). Catalysed by glutamine synthetase: glnA (RNZ41_06495).
L-Glutamine => Ammonia + L-Glutamate. L-Glutamine + H2O <=> L-Glutamate + Ammonia (R00256, EC 6.3.5.5). Catalysed by carbamoyl-phosphate synthase large subunit: carB (RNZ41_08975); carbamoyl-phosphate synthase small subunit: carA (RNZ41_08965).
L-Glutamine => Carbamoyl phosphate. 2 ATP + L-Glutamine + HCO3- + H2O <=> 2 ADP + Orthophosphate + L-Glutamate + Carbamoyl phosphate (R00575, EC 6.3.5.5). Catalysed by carbamoyl-phosphate synthase large subunit: carB; carbamoyl-phosphate synthase small subunit: carA.
L-Glutamine => D-Glucosamine 6-phosphate. L-Glutamine + D-Fructose 6-phosphate <=> L-Glutamate + D-Glucosamine 6-phosphate (R00768, EC 2.6.1.16). Catalysed by glutamine---fructose-6-phosphate transaminase (isomerizing): glmS (RNZ41_00860).
L-Glutamine => 5-Phosphoribosylamine. 5-Phosphoribosylamine + Diphosphate + L-Glutamate <=> L-Glutamine + 5-Phospho-alpha-D-ribose 1-diphosphate + H2O (R01072, EC 2.4.2.14). Catalysed by amidophosphoribosyltransferase: purF (RNZ41_05635).
L-Aspartate => Oxaloacetate. L-Aspartate + H2O + Oxygen <=> Oxaloacetate + Ammonia + Hydrogen peroxide (R00357, EC 1.4.3.16). Catalysed by L-aspartate oxidase: nadB (RNZ41_09040).
L-Asparagine => L-Aspartate. L-Asparagine + H2O <=> L-Aspartate + Ammonia (R00485, EC 3.5.1.1). Catalysed by L-asparaginase: RNZ41_06895.
L-Aspartate <=> L-Asparagine. ATP + L-Aspartate + L-Glutamine + H2O <=> AMP + Diphosphate + L-Asparagine + L-Glutamate (R00578, EC 6.3.5.4). Catalysed by asparagine synthase (glutamine-hydrolysing): asnB (RNZ41_04825).
N6-(1,2-Dicarboxyethyl)-AMP => Fumarate. N6-(1,2-Dicarboxyethyl)-AMP <=> Fumarate + AMP (R01083, EC 4.3.2.2). Catalysed by adenylosuccinate lyase: purB (RNZ41_04315).
L-Aspartate => N-Carbamoyl-L-aspartate. Carbamoyl phosphate + L-Aspartate <=> Orthophosphate + N-Carbamoyl-L-aspartate (R01397, EC 2.1.3.2). Catalysed by aspartate carbamoyltransferase catalytic subunit: RNZ41_06175.
L-Aspartate => N-(L-Arginino)succinate. ATP + L-Citrulline + L-Aspartate <=> AMP + Diphosphate + N-(L-Arginino)succinate (R01954, EC 6.3.4.5). Catalysed by argininosuccinate synthase: argG (RNZ41_08990).
N-(L-Arginino)succinate => Fumarate. N-(L-Arginino)succinate <=> Fumarate + L-Arginine (R01086, EC 4.3.2.1). Catalysed by argininosuccinate lyase: argH (RNZ41_00690).
